A KEGG organism pathway
Organism: Acinetobacter sp. LUNF3 (Prokaryotes > Bacteria > other Gammaproteobacteria > Acinetobacter)
The steps and any description are KEGG's general ones. This genome's genes are matched to them by orthology.
Only part of this genome's gene assignments is listed here.

Reactions:
Phenylpyruvate <=> L-Phenylalanine. L-Phenylalanine + 2-Oxoglutarate <=> Phenylpyruvate + L-Glutamate (R00694, EC 2.6.1.1, 2.6.1.9). Catalysed by aspartate aminotransferase: MN200_06735; histidinol-phosphate aminotransferase: hisC (MN200_03370), hisC (MN200_10915).
L-Phenylalanine => 2-Phenylacetamide. L-Phenylalanine + Oxygen <=> 2-Phenylacetamide + CO2 (R00698, EC 1.11.1.21). Catalysed by catalase-peroxidase: katG (MN200_02275).

The pathway described above: Phenylalanine metabolism - Acinetobacter sp. LUNF3
KEGG pathway acif00360
Class: Metabolism > Amino acid metabolism
